Mismatch repair - Halomicrobium mukohataei JP60
KEGG pathway halz03430
Organism: Halomicrobium mukohataei JP60 (Prokaryotes > Archaea > Methanobacteriota > Halomicrobium)
Projected from a reference pathway through KEGG orthologs, so not all of it need apply to this organism.
Class: Genetic Information Processing > Replication and repair

Genes
mutS (E5139_05075): DNA mismatch repair protein MutS [K03555]
mutS (E5139_05115): DNA mismatch repair protein MutS [K03555]
E5139_08190: endonuclease MutS2 [K07456]
E5139_15285: DNA mismatch repair protein [K07456]
mutL (E5139_05165): DNA mismatch repair endonuclease MutL [K03572]
E5139_05920: ATP-dependent helicase [K03657; EC 5.6.2.4]
E5139_08475: DHH family phosphoesterase [K07462; EC 3.1.-.-]
ligA (E5139_08595): NAD-dependent DNA ligase LigA [K01972; EC 6.5.1.2]
E5139_05585: DNA adenine methylase [K06223; EC 2.1.1.72]
E5139_08235: DNA polymerase sliding clamp [K04802]
E5139_05970: single-stranded DNA binding protein [K07466]
E5139_00920: ATP-dependent DNA ligase [K10747; EC 6.5.1.1, 6.5.1.6, 6.5.1.7]
